# Polyketide sugar unit biosynthesis - Arthrobacter sp. Helios
KEGG pathway artl00523
Organism: Arthrobacter sp. Helios (Prokaryotes > Bacteria > Actinomycetota > Arthrobacter)
Derived from the reference map by orthology, which does not show that the pathway is active here.
Only part of this genome's gene assignments is listed here.
Class: Metabolism > Metabolism of terpenoids and polyketides

[dTDP-L-Rha biosynthesis, Glc-1P => dTDP-L-Rha (module M00793, complete in this genome)]
Step 1: D-Glucose 1-phosphate => dTDP-glucose. dTTP + D-Glucose 1-phosphate <=> Diphosphate + dTDP-glucose (R02328, EC 2.7.7.24). Catalysed by glucose-1-phosphate thymidylyltransferase: rfbA (ArtHe_09320).
Step 2: dTDP-glucose => dTDP-4-oxo-6-deoxy-D-glucose. dTDP-glucose <=> dTDP-4-oxo-6-deoxy-D-glucose + H2O (R06513, EC 4.2.1.46). Catalysed by dTDP-glucose 4,6-dehydratase: rfbB (ArtHe_09325).
Step 3: dTDP-4-oxo-6-deoxy-D-glucose => dTDP-4-dehydro-beta-L-rhamnose. Reaction R06514.
Step 4: dTDP-4-dehydro-beta-L-rhamnose => dTDP-L-rhamnose. Reaction R02777.

[Modules complete in this genome]
- dTDP-L-Rha biosynthesis, Glc-1P => dTDP-L-Rha (M00793)
